Valine, leucine, and isoleucine metabolism in Enterococcus faecium E6012
Subsystem of AGORA2 Enterococcus faecium E6012, a genome-scale metabolic model of Enterococcus faecium E6012, version 2.01. It holds 7 reactions and 4 genes.

1. pyruvatethiamin diphosphate acetaldehydetransferase, EC 2.2.1.6
   proton + Pyruvate + Thiamine diphosphate → Carbon dioxide + Hydroxy ethyl Thiamin diphosphate  (cytosol)
   Genes: OMA_RS10135 or (OMA_RS13605 and OMA_RS13600)

2. Isoleucine Transaminase, EC 2.6.1.42
   2-Oxoglutarate + L-isoleucine ⇌ 3-methyl-2-oxopentanoate + L-glutamate  (cytosol)
   Genes: 1138935.3.1166_18.peg

3. 2-oxoisovalerate dehydrogenase (acylating; 3-methyl-2-oxopentanoate), EC 1.2.1.25
   3-methyl-2-oxopentanoate + Coenzyme A + Nicotinamide adenine dinucleotide → 2-methylbutanoyl-CoA(4-) + Carbon dioxide + Nicotinamide adenine dinucleotide - reduced  (cytosol)

4. Leucine Transaminase, EC 2.6.1.42, 2.6.1.6, 2.6.1.67
   2-Oxoglutarate + L-leucine ⇌ 4-methyl-2-oxopentanoate + L-glutamate  (cytosol)
   Genes: 1138935.3.1166_18.peg

5. 2-oxoisovalerate dehydrogenase (acylating; 4-methyl-2-oxopentaoate), EC 1.2.1.25
   4-methyl-2-oxopentanoate + Coenzyme A + Nicotinamide adenine dinucleotide ⇌ Carbon dioxide + Isovaleryl-CoA + Nicotinamide adenine dinucleotide - reduced  (cytosol)

6. Valine Transaminase, EC 2.6.1.42, 2.6.1.6
   2-Oxoglutarate + L-valine ⇌ 3-methyl-2-oxobutanoate + L-glutamate  (cytosol)
   Genes: 1138935.3.1166_18.peg

7. Lipoamide synthase, EC 1.2.4.1
   S-Acetyldihydrolipoamide + Thiamine diphosphate → Hydroxy ethyl Thiamin diphosphate + lipoamide  (cytosol)
   Genes: OMA_RS13605 and OMA_RS13600

Genes: OMA_RS10135, OMA_RS13605, OMA_RS13600, 1138935.3.1166_18.peg